Pentose phosphate pathway in Cellulomonas gilvus ATCC 13127
Subsystem of KBase model GCF_000218545.1, a genome-scale metabolic model of Cellulomonas gilvus ATCC 13127. It holds 13 reactions and 14 genes.
The model file names no subsystems; reactions are grouped by the subsystem or pathway that their identifiers have in BiGG, VMH, KEGG or MetaCyc, so a group may be only a fragment of its pathway.

1. ATP:D-ribose 5-phosphotransferase (rxn00772_c0), EC 2.7.1.15
   ATP + D-Ribose ⇌ ADP + H+ + ribose-5-phosphate  (cytosol)
   Genes: CELGI_RS06405

2. D-ribose-5-phosphate aldose-ketose-isomerase (rxn00777_c0), EC 5.3.1.6
   ribose-5-phosphate ⇌ D-Ribulose5-phosphate  (cytosol)
   Genes: CELGI_RS11060

3. D-Ribulose-5-phosphate 3-epimerase (rxn01116_c0), EC 5.1.3.1
   D-Ribulose5-phosphate ⇌ D-Xylulose5-phosphate  (cytosol)
   Genes: CELGI_RS08915

4. D-Xylulose 5-phosphate D-glyceraldehyde-3-phosphate-lyase (adding phosphate; acetyl-phosphate-forming) (rxn01187_c0), EC 4.1.2.22, 4.1.2.9
   Phosphate + D-Xylulose5-phosphate → H2O + Glyceraldehyde3-phosphate + Acetylphosphate  (cytosol)
   Genes: CELGI_RS04590

5. sedoheptulose-7-phosphate:D-glyceraldehyde-3-phosphate glyceronetransferase (rxn01333_c0), EC 2.2.1.2
   Glyceraldehyde3-phosphate + Sedoheptulose7-phosphate ⇌ D-fructose-6-phosphate + D-Erythrose4-phosphate  (cytosol)
   Genes: CELGI_RS08325

6. 2-deoxy-D-ribose-5-phosphate acetaldehyde-lyase (D-glyceraldehyde-3-phosphate-forming) (rxn00784_c0), EC 4.1.2.4
   deoxyribose-5-phosphate ⇌ Acetaldehyde + Glyceraldehyde3-phosphate  (cytosol)
   Genes: CELGI_RS12675

7. Sedoheptulose-7-phosphate:D-glyceraldehyde-3-phosphate glycolaldehyde transferase (rxn01200_c0), EC 2.2.1.1
   Glyceraldehyde3-phosphate + Sedoheptulose7-phosphate ⇌ ribose-5-phosphate + D-Xylulose5-phosphate  (cytosol)
   Genes: CELGI_RS08330

8. ATP:D-ribose-5-phosphate diphosphotransferase (rxn00770_c0), EC 2.7.6.1
   ATP + ribose-5-phosphate ⇌ AMP + H+ + PRPP  (cytosol)
   Genes: CELGI_RS03030 and CELGI_RS00785

9. Deoxyribokinase (rxn01987_c0), EC 2.7.1.15
   ADP + H+ + deoxyribose-5-phosphate ⇌ ATP + Thyminose  (cytosol)
   Genes: CELGI_RS06405

10. ATP:D-Gluconate 6-phosphotransferase (rxn01275_c0), EC 2.7.1.12
   ATP + GLCN ⇌ ADP + H+ + 6-Phospho-D-gluconate  (cytosol)
   Genes: CELGI_RS14015

11. 6-Phospho-D-gluconate:NADP+ 2-oxidoreductase (decarboxylating) (rxn01115_c0), EC 1.1.1.351, 1.1.1.44
   NADP + 6-Phospho-D-gluconate → NADPH + CO2 + D-Ribulose5-phosphate  (cytosol)
   Genes: CELGI_RS00015 and CELGI_RS07535

12. beta-D-Glucose-6-phosphate:NADP+ 1-oxoreductase (rxn01975_c0), EC 1.1.1.49
   NADP + beta-D-Glucose 6-phosphate ⇌ NADPH + H+ + 6-phospho-D-glucono-1-5-lactone  (cytosol)
   Genes: CELGI_RS08320

13. 6-Phospho-D-glucono-1,5-lactone lactonohydrolase (rxn01476_c0), EC 3.1.1.31
   H2O + 6-phospho-D-glucono-1-5-lactone → H+ + 6-Phospho-D-gluconate  (cytosol)
   Genes: CELGI_RS01930